One subsystem of AGORA2 Streptococcus agalactiae str Gottschalk 13227, a genome-scale metabolic model of Streptococcus agalactiae str Gottschalk 13227, version 2.01: 16 reactions and 12 genes.

- S-Adenosyl-L-methionine + zymosterol ⇌ S-Adenosyl-L-homocysteine + Fecosterol + H+ in the cytosol. S-Adenosyl-L-methionine:zymosterol C-methyltransferase, encoded by SAG0210_RS114120 or WP_000158597.1.
- S-Adenosyl-L-methionine + Cycloartenol ⇌ 24-Methylenecycloartanol + S-Adenosyl-L-homocysteine + H+ in the cytosol. S-Adenosyl-L-methionine: Cycloartenol Methyltransferase, encoded by SAG0210_RS114120 or WP_000158597.1.
- S-Adenosyl-L-methionine + Apigenin ⇌ Acacetin + S-Adenosyl-L-homocysteine + H+ in the cytosol. S-Adenosyl-L-methionine:5,7,4-trihydroxyflavone 4-O-methyltransferase, encoded by SAG0210_RS116370 or WP_000244914.1.
- Caffeoyl-CoA + Pelargonidin 3,5-di-beta-D-glucoside ⇌ CoA + H+ + Pelargonidin 3-glucoside 5-caffeoylglucoside in the cytosol. hydroxycinnamoyl-CoA:anthocyanidin 3,5-diglucoside 5-O-glucoside-6-O-hydroxycinnamoyltransferase, encoded by SAG0210_RS111850.
- Caffeoyl-CoA + Delphinidin 3,5-diglucoside ⇌ CoA + Delphinidin 3-glucoside 5-caffoyl-glucoside + H+ in the cytosol. hydroxycinnamoyl-CoA:anthocyanidin 3,5-diglucoside 5-O-glucoside-6-O-hydroxycinnamoyltransferase, encoded by SAG0210_RS111850.
- 4-coumaroyl-CoA(4-) + Pelargonidin 3,5-di-beta-D-glucoside ⇌ Pelargonidin 3-O-beta-D-glucoside 5-O-(6-coumaroyl-beta-D-glucoside) + CoA in the cytosol. hydroxycinnamoyl-CoA:anthocyanidin 3,5-diglucoside 5-O-glucoside-6-O-hydroxycinnamoyltransferase, encoded by SAG0210_RS111850.
- 4-coumaroyl-CoA(4-) + Delphinidin 3,5-diglucoside ⇌ Delphinidin 3-O-beta-D-glucoside 5-O-(6-coumaroyl-beta-D-glucoside) + CoA in the cytosol. hydroxycinnamoyl-CoA:anthocyanidin 3,5-diglucoside 5-O-glucoside-6-O-hydroxycinnamoyltransferase, encoded by SAG0210_RS111850.
- Caffeoyl-CoA + Cyanin ⇌ Cyanidin 3-glucoside 5-caffeoylglucoside + CoA + H+ in the cytosol. hydroxycinnamoyl-CoA:anthocyanidin 3,5-diglucoside 5-O-glucoside-6-O-hydroxycinnamoyltransferase, encoded by SAG0210_RS111850.
- 4-coumaroyl-CoA(4-) + Cyanin ⇌ Cyanidin 3-O-beta-D-glucoside 5-O-(6-coumaroyl-beta-D-glucoside) + CoA in the cytosol. hydroxycinnamoyl-CoA:anthocyanidin 3,5-diglucoside 5-O-glucoside-6-O-hydroxycinnamoyltransferase, encoded by SAG0210_RS111850.
- NAD+ + (R)-Mandelate ⇌ Benzoylformate + H+ + NADH in the cytosol. (R)-mandelate:NAD+ 2-oxidoreductase, encoded by WP_000542448.1 or SAG0210_RS119600.
- H2O + NAD+ + (R)-(+)-Citronellal ⇌ Citronellate + 2 H+ + NADH in the cytosol. (R)-(+)-Citronellal:NAD+ Oxidoreductase, encoded by SAG0210_RS119600 or WP_000542448.1.
- H2O + NAD+ + (S)-3,7-Dimethyloct-6-enal ⇌ Citronellate + 2 H+ + NADH in the cytosol. (S)-(-)-Citronellal:NAD+ Oxidoreductase, encoded by SAG0210_RS119600 or WP_000542448.1.
- NADP+ + Thiomorpholine 3-carboxylate ⇌ 3,4-Dehydrothiomorpholine-3-carboxylate + H+ + NADPH in the cytosol. thiomorpholine-3-carboxylate:NADP+ 5,6-oxidoreductase, encoded by WP_000673645.1 or QOR44_RS05405 [WP_000766628.1].
- NAD+ + Thiomorpholine 3-carboxylate ⇌ 3,4-Dehydrothiomorpholine-3-carboxylate + H+ + NADH in the cytosol. thiomorpholine-3-carboxylate:NAD+ 5,6-oxidoreductase, encoded by QOR44_RS05405 [WP_000766628.1] or WP_000673645.1.
- Violaxanthin ⇌ Neoxanthin in the cytosol. violaxanthin-neoxanthin isomerase (epoxide-opening), encoded by SAG0210_RS118290 or WP_000049272.1 or WP_000675284.1.
- 9-cis-Neoxanthin ⇌ 9-cis-Violaxanthin in the cytosol. violaxanthin-neoxanthin isomerase (epoxide-opening), encoded by SAG0210_RS118290 or WP_000049272.1 or WP_000675284.1.

Subsystem: Flavonoid, isoflavonoid, and polyphenol metabolism